beta-Alanine metabolism in Corynebacterium singulare
Subsystem of 161899.3 (emmamglass/ProbioticsAndWomensHealth), a genome-scale metabolic model of Corynebacterium singulare. It holds 6 reactions and 11 genes.
The model file names no subsystems; reactions are grouped by the subsystem or pathway that their identifiers have in BiGG, VMH, KEGG or MetaCyc, so a group may be only a fragment of its pathway.
Gene identifiers with a prefix, such as dex:HWD60_13890, appear to be sequence matches in KEGG and can belong to other species.

- 3-Hydroxypropanoyl-CoA <-> H2O + Acrylyl-CoA in the cytosol. 3-Hydroxypropionyl-CoA hydro-lyase (EC 4.2.1.116, 4.2.1.17), encoded by dex:HWD60_13890 or csx:CSING_04810 or req:REQ_04040.
- Acrylyl-CoA + FADH2 -> FAD + Propionyl-CoA in the cytosol. Propanoyl-Coa:(Acceptor) 2,3-Oxidoreductase (EC 1.3.99.3), encoded by boz:DBV39_08730.
- 3-Aminopropanal + H2O + NAD <-> NADH + 2 H+ + beta-Alanine in the cytosol. 3-aminopropanal:NAD+ oxidoreductase (EC 1.2.1.-, 1.2.1.19, 1.2.1.3), encoded by bme:BMEII0141 or sld:T261_0279.
- 2-Oxoglutarate + beta-Alanine <-> 3-Oxopropanoate + L-Glutamate in the cytosol. 3-Aminopropanoate:2-oxoglutarate aminotransferase (EC 2.6.1.19, 2.6.1.55), encoded by csx:CSING_03590 or csx:CSING_03575.
- ATP + beta-Alanine + Pantoate -> PAN + PPi + AMP + 2 H+ in the cytosol. Pantoate:Beta-Alanine Ligase (Amp-Forming) (EC 6.3.2.1), encoded by csx:CSING_10425 or csx:CSING_11600.
- H+ + Malonyl-CoA -> CO2 + Acetyl-CoA in the cytosol. Malonyl-CoA Decarboxylase (EC 4.1.1.9), encoded by sme:SMa0151.

Genes: csx:CSING_03590, csx:CSING_03575, dex:HWD60_13890, csx:CSING_04810, req:REQ_04040, csx:CSING_10425, csx:CSING_11600, bme:BMEII0141, sld:T261_0279, sme:SMa0151, boz:DBV39_08730